AGORA2 Campylobacter jejuni subsp jejuni D2600: Nucleotide interconversion
Organism: Campylobacter jejuni subsp jejuni D2600
54 reactions and 31 genes.

1. Adenylate Kinase (ADK1), EC 2.7.4.3
   AMP + ATP ⇌ 2 ADP  (cytosol)
   Genes: 1093789.3.1085_17.peg
   Rhea 12976; KEGG R00127; MetaNetX MNXR95450

2. adenylate kinase (Inorganic triphosphate) (ADK2), EC 2.7.4.3
   AMP + triphosphate(5-) ⇌ ADP + Diphosphate  (cytosol)
   Genes: WP_002868428.1 or KY3_RS03045
   MetaNetX MNXR480

3. Adentylate Kinase (GTP) (ADK3), EC 2.7.4.10, 2.7.4.4
   AMP + GTP ⇌ ADP + GDP  (cytosol)
   Genes: 1093789.3.1085_17.peg
   MetaNetX MNXR95452

4. Adenosine Kinase (ADNK1), EC 2.7.1.20, 2.7.1.74
   Adenosine + ATP → ADP + AMP + H+  (cytosol)
   Genes: WP_002868024.1 or KY3_RS08065
   Rhea 20827; KEGG R00185; MetaNetX MNXR95456

5. Adenylosuccinate Synthase (ADSS), EC 6.3.4.4
   L-aspartate + GTP + IMP → N6-(1,2-Dicarboxyethyl)-AMP + GDP + 2 H+ + phosphate  (cytosol)
   Genes: 1093789.3.547.peg
   Rhea 15756; KEGG R01135; MetaNetX MNXR95495

6. 3, 5-Bisphosphate Nucleotidase (BPNT), EC 3.1.3.7, 3.1.3.97
   H2O + adenosine 3,5-bismonophosphate(4-) → AMP + phosphate  (cytosol)
   Genes: KY3_RS04860
   Rhea 10043; KEGG R00188; MetaNetX MNXR96321

7. Cytidylate Kinase (CMP) (CYTK1), EC 2.7.4.14, 2.7.4.25
   ATP + CMP ⇌ ADP + CDP  (cytosol)
   Rhea 11603; KEGG R00512; MetaNetX MNXR97047

8. adenylate kinase (CTP) (ADK5)
   AMP + CTP ⇌ ADP + CDP  (cytosol)
   Genes: 1093789.3.1085_17.peg

9. Nucleoside-Diphosphate Kinase (ATP:CDP) (NDPK3), EC 2.7.4.6
   ATP + CDP ⇌ ADP + CTP  (cytosol)
   Genes: KY3_RS06455 or WP_002858685.1
   Rhea 25240; KEGG R00570; MetaNetX MNXR101936

10. dCTP deaminase (DCTPD2), EC 3.5.4.13
   CTP + H2O + H+ → Ammonium + UTP  (cytosol)
   Genes: WP_002859334.1 or KY3_RS01910
   MetaNetX MNXR82167

11. CTP Synthase (NH3) (CTPS1), EC 6.3.4.2
   ATP + Ammonium + UTP → ADP + CTP + 2 H+ + phosphate  (cytosol)
   Genes: KY3_RS04160 or (KY3_RS03155 or WP_002867646.1)
   Rhea 16600; KEGG R00571; MetaNetX MNXR96944

12. Nucleoside-Diphosphate Kinase (ATP:UDP) (NDPK2), EC 2.7.4.6
   ATP + UDP ⇌ ADP + UTP  (cytosol)
   Genes: 1093789.3.342_16.peg
   Rhea 25101; KEGG R00156; MetaNetX MNXR101935

13. Uridine triphosphate:AMP phosphotransferase (UTPATPT), EC 2.7.4.10
   AMP + UTP ⇌ ADP + UDP  (cytosol)
   Genes: 1093789.3.1085_17.peg
   MetaNetX MNXR73615

14. Ribonucleoside-Diphosphate Reductase (CDP) (RNDR3), EC 1.17.4.1
   CDP + Reduced thioredoxin → dCDP + H2O + Oxidized thioredoxin  (cytosol)
   Genes: KY3_RS05730 or KY3_RS04175
   KEGG R02024; MetaNetX MNXR104064

15. adenylate kinase (dCTP) (ADK8)
   AMP + dCTP ⇌ ADP + dCDP  (cytosol)
   Genes: 1093789.3.1085_17.peg

16. Nucleoside-Diphosphate Kinase (ATP:dCDP) (NDPK7), EC 2.7.4.6
   ATP + dCDP ⇌ ADP + dCTP  (cytosol)
   Genes: KY3_RS06455 or WP_002858685.1
   Rhea 27681; KEGG R02326; MetaNetX MNXR101939

17. dCTP deaminase (DCTPD), EC 3.5.4.13
   dCTP + H2O + H+ → dUTP + Ammonium  (cytosol)
   Genes: WP_002859334.1 or KY3_RS01910
   Rhea 22683; KEGG R02325; MetaNetX MNXR97201

18. adenylate kinase (dUTP) (ADK11)
   AMP + dUTP ⇌ ADP + dUDP  (cytosol)
   Genes: 1093789.3.1085_17.peg

19. Nucleoside-Diphosphate Kinase (ATP:dUDP) (NDPK6), EC 2.7.4.6
   ATP + dUDP ⇌ ADP + dUTP  (cytosol)
   Genes: KY3_RS06455 or WP_002858685.1
   Rhea 28585; KEGG R02331; MetaNetX MNXR101938

20. ATP:dUMP Phosphotransferase (URIDK3), EC 3.2.1.18
   ATP + dUMP ⇌ ADP + dUDP  (cytosol)
   Genes: WP_002852746.1 or KY3_RS01335
   MetaNetX MNXR70065

21. Deoxyguanylate Kinase (dGMP:ATP) (DGK1), EC 2.7.4.12, 2.7.4.13, 2.7.4.8
   ATP + dGMP ⇌ ADP + dGDP  (cytosol)
   Genes: (WP_002852746.1 or KY3_RS01335) or (KY3_RS01335 or WP_002852746.1)
   Rhea 12700; KEGG R02090; MetaNetX MNXR97320

22. adenylate kinase (dGTP) (ADK9)
   AMP + dGTP ⇌ ADP + dGDP  (cytosol)
   Genes: 1093789.3.1085_17.peg

23. Nucleoside-Diphosphate Kinase (ATP:dGDP) (NDPK5), EC 2.7.4.6
   ATP + dGDP ⇌ ADP + dGTP  (cytosol)
   Genes: KY3_RS06455 or WP_002858685.1
   Rhea 27693; KEGG R01857; MetaNetX MNXR96118

24. Deoxyuridine Kinase (ATP:Deoxyuridine) (DURIK1), EC 2.7.1.145, 2.7.1.21
   ATP + Deoxyuridine → ADP + dUMP + H+  (cytosol)
   Genes: WP_002868493.1
   Rhea 28209; KEGG R02099; MetaNetX MNXR97817

25. Thymidylate Synthase (TMDS), EC 2.1.1.45
   dUMP + 5,10-Methylenetetrahydrofolate → 7,8-Dihydrofolate + dTMP  (cytosol)
   KEGG R02101; MetaNetX MNXR104889

26. DTMP Kinase (DTMPK), EC 2.7.4.12, 2.7.4.13, 2.7.4.9
   ATP + dTMP → ADP + dTDP  (cytosol)
   Genes: KY3_RS02140 or WP_002852526.1
   Rhea 13520; KEGG R02094; MetaNetX MNXR97804

27. adenylate kinase (dTTP) (ADK10)
   AMP + dTTP ⇌ ADP + dTDP  (cytosol)
   Genes: 1093789.3.1085_17.peg

28. Nucleoside-Diphosphate Kinase (ATP:dTDP) (NDPK4), EC 2.7.4.6
   ATP + dTDP ⇌ ADP + dTTP  (cytosol)
   Genes: KY3_RS06455 or WP_002858685.1
   Rhea 27685; KEGG R02093; MetaNetX MNXR101937

29. Deoxyuridine Phosphorylase (DURIPP), EC 2.4.2.1, 2.4.2.2, 2.4.2.3, 2.4.2.4
   Deoxyuridine + phosphate ⇌ 2-Deoxy-D-ribose 1-phosphate + uracil  (cytosol)
   Genes: WP_002853142.1
   Rhea 22827; KEGG R02484; MetaNetX MNXR97818

30. Guanosine ribohydrolase (GNNUC), EC 3.2.2.1
   Guanosine + H2O → Guanine + D-ribose  (cytosol)
   Genes: KY3_RS06490
   MetaNetX MNXR69180

31. IMP Dehydrogenase (IMPD), EC 1.1.1.205
   H2O + IMP + NAD+ → H+ + NADH + Xanthosine 5-phosphate  (cytosol)
   Genes: 1093789.3.1364_19.peg
   Rhea 11711; KEGG R01130; MetaNetX MNXR100830

32. GMP Synthase (GMPS2), EC 6.3.5.2
   ATP + L-glutamine + H2O + Xanthosine 5-phosphate → AMP + L-glutamate + GMP + 2 H+ + Diphosphate  (cytosol)
   Genes: 1093789.3.1551_17.peg
   Rhea 11683; KEGG R01231; MetaNetX MNXR100384

33. Guanylate Kinase (GMP:ATP) (GK1), EC 2.7.4.8
   ATP + GMP ⇌ ADP + GDP  (cytosol)
   Genes: (KY3_RS01335 or WP_002852746.1) or (KY3_RS01335 or WP_002852746.1)
   Rhea 20783; KEGG R00332; MetaNetX MNXR100144

34. guanylate kinase (GMPdATP) (GK2), EC 2.7.4.8
   dATP + GMP ⇌ dADP + GDP  (cytosol)
   Genes: WP_002852746.1 or KY3_RS01335
   MetaNetX MNXR69139

35. adenylate kinase (dATP) (ADK7)
   AMP + dATP ⇌ ADP + dADP  (cytosol)
   Genes: 1093789.3.1085_17.peg

36. Nucleoside-Diphosphate Kinase (ATP:dADP) (NDPK8), EC 2.7.4.6
   ATP + dADP ⇌ ADP + dATP  (cytosol)
   Genes: KY3_RS06455 or WP_002858685.1
   Rhea 27677; KEGG R01137; MetaNetX MNXR101940

37. ATP:AMP Phosphotransferase Ec:2.7.4.11 (r0345)
   ATP + dAMP(2-) ⇌ ADP + dADP  (cytosol)
   Genes: KY3_RS03045 or WP_002868428.1
   MetaNetX MNXR68634

38. Inosine hydrolase (INSH), EC 3.2.2.8
   H2O + Inosine → Hypoxanthine + D-ribose  (cytosol)
   Genes: KY3_RS06490
   MetaNetX MNXR69281

39. Nucleoside-Diphosphate Kinase (ATP:GDP) (NDPK1), EC 2.7.4.6
   ATP + GDP ⇌ ADP + GTP  (cytosol)
   Genes: KY3_RS06455 or WP_002858685.1
   Rhea 27689; KEGG R00330; MetaNetX MNXR96119

40. Nucleoside-Diphosphate Kinase (ATP:DIDP) (NDPK10), EC 2.7.4.6
   ATP + dIDP ⇌ ADP + dITP(4-)  (cytosol)
   Genes: WP_002858685.1
   Rhea 30942; KEGG R03530; MetaNetX MNXR101934

41. Nucleoside-Diphosphate Kinase (ATP:IDP) (NDPK9), EC 2.7.4.6
   ATP + IDP(3-) ⇌ ADP + ITP(3-)  (cytosol)
   Genes: KY3_RS06455 or WP_002858685.1
   Rhea 30350; KEGG R00722; MetaNetX MNXR101941

42. ATP:nucleoside-phosphate phosphotransferase (NPPH)
   ATP + Nucleoside phosphate ⇌ ADP + Nucleoside diphosphate  (cytosol)
   Genes: WP_002852746.1 or KY3_RS01335

43. guanosine-3,5-bis(diphosphate) 3-diphosphatase (PPGPPDP), EC 3.1.7.2
   H2O + Guanosine 3,5-bis(diphosphate) → GDP + Diphosphate  (cytosol)
   Genes: KY3_RS01805
   MetaNetX MNXR69771

44. Purine-Nucleoside Phosphorylase (Adenosine) (PUNP1), EC 2.4.2.1
   Adenosine + phosphate ⇌ Adenine + alpha-D-Ribose 1-phosphate  (cytosol)
   Genes: WP_002853142.1
   Rhea 27645; KEGG R01561; MetaNetX MNXR103343

45. Purine-Nucleoside Phosphorylase (Xanthosine) (PUNP7), EC 2.4.2.-, 2.4.2.1
   phosphate + xanthosine ⇌ alpha-D-Ribose 1-phosphate + Xanthine  (cytosol)
   Genes: WP_002853142.1
   Rhea 27641; KEGG R02297; MetaNetX MNXR103349

46. Ribonucleoside-Diphosphate Reductase (ADP) (RNDR1), EC 1.17.4.1
   ADP + Reduced thioredoxin → dADP + H2O + Oxidized thioredoxin  (cytosol)
   Genes: KY3_RS05730 or KY3_RS04175
   KEGG R02017; MetaNetX MNXR104060

47. Ribonucleoside-Diphosphate Reductase (GDP) (RNDR2), EC 1.17.4.1
   GDP + Reduced thioredoxin → dGDP + H2O + Oxidized thioredoxin  (cytosol)
   Genes: KY3_RS05730 or KY3_RS04175
   KEGG R02019; MetaNetX MNXR104062

48. Ribonucleoside-Diphosphate Reductase (UDP) (RNDR4), EC 1.17.4.1
   Reduced thioredoxin + UDP → dUDP + H2O + Oxidized thioredoxin  (cytosol)
   Genes: KY3_RS05730 or KY3_RS04175
   KEGG R02018; MetaNetX MNXR104066

49. Sulfate Adenylyltransferase (SADT), EC 2.7.7.4
   ATP + H+ + sulfate → 5-adenylyl sulfate(2-) + Diphosphate  (cytosol)
   Genes: 1093789.3.1562_4.peg or 1093789.3.1563_11.peg
   KEGG R00529; MetaNetX MNXR104240

50. Adenylyl-Sulfate Kinase (ADSK), EC 2.7.1.25
   5-adenylyl sulfate(2-) + ATP → ADP + H+ + Phosphoadenosine phosphosulfate  (cytosol)
   Genes: 1093789.3.1226.peg
   Rhea 24155; KEGG R00509; MetaNetX MNXR95159

51. Thymidine Kinase (ATP:Thymidine) (TMDK1), EC 2.7.1.145, 2.7.1.21
   ATP + Thymidine → ADP + dTMP + H+  (cytosol)
   Genes: WP_002868493.1
   KEGG R01567; MetaNetX MNXR104885

52. UMP Kinase (UMPK), EC 2.7.4.14, 2.7.4.22, 2.7.4.4
   ATP + UMP ⇌ ADP + UDP  (cytosol)
   Genes: (WP_002868428.1 or KY3_RS03045) or (KY3_RS01335 or WP_002852746.1)
   KEGG R00158; MetaNetX MNXR105118

53. Guanosine Aminohydrolase (r1384), EC 3.5.4.15
   Guanosine + H2O + H+ ⇌ Ammonium + xanthosine  (cytosol)
   Genes: KY3_RS04465
   KEGG R02145; MetaNetX MNXR105466

54. Xanthosine hydrolase (XTSNH), EC 3.2.2.8
   H2O + xanthosine → D-ribose + Xanthine  (cytosol)
   Genes: KY3_RS06490
   MetaNetX MNXR70077

Genes: 1093789.3.1085_17.peg, WP_002868428.1, KY3_RS03045, WP_002868024.1, KY3_RS08065, 1093789.3.1226.peg, 1093789.3.547.peg, KY3_RS04860, KY3_RS04160, KY3_RS03155, WP_002867646.1, WP_002859334.1, KY3_RS01910, WP_002852746.1, KY3_RS01335, KY3_RS02140, WP_002852526.1, WP_002868493.1, WP_002853142.1, 1093789.3.1551_17.peg, KY3_RS06490, 1093789.3.1364_19.peg, KY3_RS06455, WP_002858685.1, 1093789.3.342_16.peg, KY3_RS01805, KY3_RS05730, KY3_RS04175, 1093789.3.1562_4.peg, 1093789.3.1563_11.peg, KY3_RS04465